EMBL GEMs Dietzia alimentaria BP 27 1, a genome-scale metabolic model of Dietzia alimentaria BP 27 1: subsystems with one or two reactions
The model file names no subsystems; reactions are grouped by the subsystem or pathway that their identifiers have in BiGG, VMH, KEGG or MetaCyc, so a group may be only a fragment of its pathway.

PHAs Metabolism
- (R)-3-Hydroxydodecanoyl-[acyl-carrier protein] + CoA ⇌ Acyl carrier protein + (R)-3-Hydroxydodecanoyl-CoA in the cytosol. 3 Hydroxyacyl ACPCoA Transacylase, no gene assigned.
- 3-Oxododecanoyl-CoA + H+ + NADPH ⇌ NADP+ + (R)-3-Hydroxydodecanoyl-CoA in the cytosol. R  Hydroxyacyl CoANADP oxidoreductase, encoded by WP_069389503.1.

Benzoate degradation
- CoA + 3-Oxoadipyl-CoA → Acetyl-CoA + Succinyl-CoA in the cytosol. 3-oxoadipyl-CoA thiolase (EC 2.3.1.174), encoded by WP_067719756.1.

Urea cycle and metabolism of amino groups
- 4-Aminobutanal + H2O + NADP+ → 4-Aminobutanoate + 2 H+ + NADPH in the cytosol. 4-Aminobutyraldehyde:NAD+ oxidoreductase (EC 1.2.1.3), encoded by WP_067714957.1.

Tyrosine metabolism
- H2O + NAD+ + 2-Hydroxy-5-carboxymethylmuconate-Semialdehyde → 2 H+ + NADH + 5-Carboxymethyl-2-hydroxymuconate in the cytosol. 4 carboxy 2 hydroxymuconate 6 semialdehyde dehydrogenase (EC 1.2.1.60), no gene assigned.
- 2-Hydroxyhepta-2-4-dienedioate ⇌ 2-Oxohept-3-ene-1,7-dioate in the cytosol. 2-hydroxyhepta-2,4-diene-1,7-dioate isomerase, encoded by WP_069390249.1.

Aminosugars metabolism
- N-Acetyl-D-glucosamine 6-phosphate ⇌ N-Acetyl-D-glucosamine 1-phosphate in the cytosol. Phosphoacetylglucosamine mutase (EC 5.4.2.3), encoded by WP_067712629.1.

Carbohydrate Metabolism
- (S)-2-Acetolactate + H+ → CO2 + R Acetoin in the cytosol. Acetolactate decarboxylase (EC 4.1.1.5), no gene assigned.

Propanoate metabolism
- ATP + CoA + Propionate (n-C3:0) → AMP + Propanoyl-CoA + Diphosphate in the cytosol. Acetyl-CoA synthase (propionate) (EC 6.2.1.17), encoded by WP_069388530.1 or WP_069389072.1 or WP_069389710.1.
- ATP + Bicarbonate + Propanoyl-CoA → ADP + H+ + (S)-Methylmalonyl-CoA + Phosphate in the cytosol. Propionyl-CoA carboxylase (EC 6.4.1.3), encoded by (WP_067712324.1 and WP_069389030.1) or (WP_067713219.1 and WP_069389031.1) or (WP_069389030.1 and WP_069389031.1).

Purine synthesis
- Adenosine + GTP → AMP + GDP + H+ in the cytosol. Adenosine kinase, encoded by WP_069389661.1.
- Adenosine + DGTP → AMP + DGDP + H+ in the cytosol. Adenosine kinase, encoded by WP_069389661.1.

Thiamine metabolism
- 5-amino-1-(5-phospho-D-ribosyl)imidazole + 2 H+ → 4-Amino-5-hydroxymethyl-2-methylpyrimidine + Glycolaldehyde + Phosphate in the cytosol. 4 amino 5 hydroxymethyl 2 methylpyrimidine synthetase, encoded by WP_069390429.1.

IMP Biosynthesis
- 5-amino-1-(5-phospho-D-ribosyl)imidazole + CO2 ⇌ 5-amino-1-(5-phospho-D-ribosyl)imidazole-4-carboxylate + H+ in the cytosol. Phosphoribosylaminoimidazole carboxylase (EC 4.1.1.21), encoded by (WP_069389314.1 and WP_069389746.1) or (WP_069389745.1 and WP_069389746.1).

Sulfur metabolism
- Aminoacetaldehyde + H2O + NAD+ → Glycine + 2 H+ + NADH in the cytosol. Aminoacetaldehyde oxidation, encoded by WP_067714957.1.

Ubiquinone Biosynthesis
- 2-Demethylmenaquinone 8 + S-Adenosyl-L-methionine + H+ → S-Adenosyl-L-homocysteine + Menaquinol 8 in the cytosol. S-adenosylmethione:2-demthylmenaquinone methyltransferase (menaquinone 8), encoded by WP_067716862.1.

beta-Alanine metabolism
- Beta-Alanine + Pyruvate ⇌ L-Alanine + Malonate semialdehyde in the cytosol. B alanine pyruvate aminotransferase (EC 2.6.1.18), no gene assigned.

ATP-driven transport
- ATP [cytosol] + H2O [cytosol] + L-Arginine [extracellular space] → ADP [cytosol] + L-Arginine [cytosol] + H+ [cytosol] + Phosphate [cytosol]. L-arginine transport via ABC system (EC 3.6.3.21), encoded by WP_069388848.1 and WP_069388849.1 and WP_069389523.1.

Glycine, serine and threonine metabolism
- Betaine aldehyde + H2O + NAD+ → Glycine betaine + 2 H+ + NADH in the cytosol. Betaine-aldehyde dehydrogenase (EC 1.2.1.8), encoded by WP_069389042.1.
- Glycine + H+ + Lipoylprotein → CO2 + S Aminomethyldihydrolipoylprotein in the cytosol. Glycine-cleavage complex (EC 1.4.4.2), encoded by WP_069390213.1.

Alternate Carbon and Nitrogen source, Amines and Polyamines Metabolism
- Betaine aldehyde + H2O + NADP+ → Glycine betaine + 2 H+ + NADPH in the cytosol. Betaine-aldehyde dehydrogenase (EC 1.2.1.8), encoded by WP_069389042.1.

Coenzymes and prosthetic groups
- Dethiobiotin + 2 Sulfur → Biotin + H+ + Hydrogen sulfide in the cytosol. Biotin synthase (EC 2.8.1.6), encoded by WP_069389487.1.

Other Amino Acid Metabolism
- Choline + NAD+ → Betaine aldehyde + H+ + NADH in the cytosol. Choline dehydrogenase (EC 1.1.1.1), no gene assigned.

Putative Transporters
- Cyanate [extracellular space] + H+ [extracellular space] → Cyanate [cytosol] + H+ [cytosol]. Cyanate transport via proton symport, no gene assigned.

Pyrimidine metabolism
- CTP + H+ + H2O → Ammonium + UTP in the cytosol. DCTP deaminase (EC 3.5.4.13), encoded by WP_067719486.1.

Folate biosynthesis
- Dihydroneopterin → Glycolaldehyde + 2 Amino 4 hydroxy 6 hydroxymethyl 7 8 dihydropteridine in the cytosol. Dihydroneopterin aldolase, no gene assigned.

UTP/CTP de novo Synthesis
- (S)-Dihydroorotate + Menaquinone 6 ⇌ Orotate + Menaquinol 6 in the cytosol. DHORD3 (EC 1.3.3.1), encoded by WP_069388872.1.

Riboflavin metabolism
- GTP + 3 H2O → Formate + 2 H+ + Diphosphate + 2 5 Diamino 6 hydroxy 4 5 phosphoribosylamino pyrimidine in the cytosol. GTP cyclohydrolase II, encoded by WP_069388787.1.
- H+ + H2O + 2 5 Diamino 6 hydroxy 4 5 phosphoribosylamino pyrimidine → 5-Amino-6-(5'-phosphoribosylamino)uracil + Ammonium in the cytosol. Diaminohydroxyphosphoribosylaminopyrimidine deaminase, encoded by WP_083249521.1.

Fatty acid synthesis
- 3 H+ + Malonyl-[acyl-carrier protein] + 2 NADPH + Octadecanoyl-ACP (n-C18:0ACP) → Acyl carrier protein + CO2 + H2O + 2 NADP+ + Eicosanoyl-ACP (n-C20:0) in the cytosol. Fatty acid biosynthesis (n-C20:0), no gene assigned.

Phosphate and sulfur
- O2 + Flavin mononucleotide reduced + Hexanesulfonate → FMN + H+ + H2O + Sulfite + Hexanal in the cytosol. FMN dependent monooxygenase  hexanesulfonate, no gene assigned.
- O2 + Taurine + Flavin mononucleotide reduced → FMN + H+ + H2O + Sulfite + Aminoacetaldehyde in the cytosol. FMN dependent monooxygenase  taurine, no gene assigned.

Photosynthesis
- H+ + NADP+ + 2 Reduced ferredoxin ⇌ NADPH + 2 Oxidized ferredoxin in the cytosol. Ferredoxin---NADP+ reductase (EC 1.18.1.2), no gene assigned.
- H+ + NADPH + 0.5 O2 → H2O + NADP+ in the cytosol. Mehler reaction (EC 1.6.3.2), encoded by WP_069390196.1.

Respiratory chain
- NADP+ + Reduced ferredoxin ⇌ H+ + NADPH + Oxidized ferredoxin in the cytosol. FRDO (EC 1.18.1.2), encoded by WP_069388588.1 and WP_082923652.1.

One carbon pool by folate
- 5,6,7,8-Tetrahydrofolate + S Aminomethyldihydrolipoylprotein → 5,10-Methylenetetrahydrofolate + Ammonium + Dihydrolipolprotein in the cytosol. Glycine cleavage complex (EC 2.1.2.10), encoded by WP_069389428.1.

Glyoxylate and dicarboxylate metabolism
- Glycolate + O2 → Glyoxylate + Hydrogen peroxide in the cytosol. Glycolate oxidase (EC 1.1.3.15), encoded by WP_067712544.1 or WP_069388505.1.
- Glyoxylate + H2O + NAD+ → 2 H+ + NADH + Oxalate in the cytosol. Glyoxylate oxidase, encoded by WP_067714957.1 or WP_069389248.1.

Glycerolipid metabolism
- D-Glyceraldehyde + H2O + NAD+ → (R)-Glycerate + 2 H+ + NADH in the cytosol. D-Glyceraldehyde dehydrogenase (EC 1.2.1.3), encoded by WP_067714957.1 or WP_069389248.1.

Glyoxylate Metabolism
- ATP + (R)-Glycerate → 3-Phospho-D-glycerate + ADP + H+ in the cytosol. Glycerate kinase (EC 2.7.1.31), no gene assigned.

Glutathione metabolism
- 2 Reduced glutathione + Hydrogen peroxide → Oxidized glutathione + 2 H2O in the cytosol. Glutathione peridoxase (EC 1.11.1.9), encoded by WP_069389636.1 or WP_069389837.1.

Glycine, serine, alanine, and threonine metabolism
- L-Homoserine + NAD+ ⇌ L-Aspartate 4-semialdehyde + H+ + NADH in the cytosol. HSDx (EC 1.1.1.3), encoded by WP_067718363.1.

Channel-type facilitator
- Potassium [cytosol] + H+ [extracellular space] → H+ [cytosol] + Potassium [extracellular space]. Potassium transport out via proton antiport, encoded by WP_067719286.1 or WP_067719289.1 or WP_069388498.1 or WP_069390353.1.
- Nitrite [cytosol] → Nitrite [extracellular space]. Nitrite transport, extracellular, encoded by WP_069389351.1.

Starch and sucrose metabolism
- H2O + Maltose → 2 D-Glucose in the cytosol. Alpha glucosidase (EC 3.2.1.20), encoded by WP_069390060.1.
- Maltose + Phosphate → D-Glucose + Beta D Glucose 1 phosphate in the cytosol. Maltose phosphorylase (EC 2.4.1.8), encoded by WP_069389976.1.

Fructose and mannose metabolism
- GTP + H+ + D-Mannose 1-phosphate → GDP-D-mannose + Diphosphate in the cytosol. Mannose 1 phosphate guanylyltransferase (EC 2.7.7.13), encoded by WP_069389756.1.

Vitamins and Cofactor Biosynthesis
- 2-C-methyl-D-erythritol 2,4-cyclodiphosphate + H+ + Ferredoxin (reduced form 4:2) → 1-hydroxy-2-methyl-2-(E)-butenyl 4-diphosphate + H2O + Ferredoxin (oxidized form 4:2) in the cytosol. 2C-methyl-D-erythritol 2,4 cyclodiphosphate dehydratase, encoded by WP_082923994.1.
- D-4'-Phosphopantothenate + CTP + L-Cysteine → N-((R)-4-Phosphopantothenoyl)-L-cysteine + CDP + H+ + Phosphate in the cytosol. Phosphopantothenate-cysteine ligase (EC 6.3.2.5), no gene assigned.

Inositol phosphate metabolism
- D-Glucose 6-phosphate → 1D-myo-Inositol 1-phosphate in the cytosol. Myo Inositol 1 phosphate synthase (EC 5.5.1.4), encoded by WP_067720034.1.

1 2 Propanediol Catabolism
- CoA + NAD+ + Propanal ⇌ H+ + NADH + Propanoyl-CoA in the cytosol. Methylmalonate-semialdehyde dehydrogenase (propanol) (EC 1.2.1.87), encoded by WP_069388529.1.

Inositol Metabolism
- CoA + Malonate semialdehyde + NAD+ → Acetyl-CoA + CO2 + NADH in the cytosol. Methylmalonate-semialdehyde dehydrogenase (malonic semialdehyde) (EC 1.2.1.27), encoded by WP_069388529.1.

Sugar Metabolism
- Maltoheptaose → Maltooligosyltrehalose in the cytosol. MOTS, no gene assigned.
- H2O + Maltooligosyltrehalose → Maltopentaose + Trehalose in the cytosol. MOTH, encoded by WP_067713818.1.

Nicotinate and nicotinamide metabolism
- H+ + Nicotinate + 5-Phospho-alpha-D-ribose 1-diphosphate → Nicotinate D-ribonucleotide + Diphosphate in the cytosol. NAPRTase (EC 2.4.2.11), encoded by WP_067719906.1.

Other
- H+ + Ammonia ⇌ Ammonium in the cytosol. Ammomnium proton dissociation, spontaneous (no gene).

NAD Metabolism
- H2O + NMN → Phosphate + N Ribosylnicotinamide C11H15N2O5 in the cytosol. Nicotinamide ribonucleotide phosphohydrolase (EC 3.1.3.5), no gene assigned.

Biomass and maintenance functions
- ATP + H2O → ADP + H+ + Phosphate in the cytosol. Nucleoside-triphosphatase (ATP) (EC 3.6.4.9), encoded by WP_069388613.1 or WP_069390070.1.
- ATP + H2O → ADP + H+ + Phosphate in the cytosol. ATP maintenance requirement (EC 3.6.1.15, 3.6.1.3, 3.6.1.5), spontaneous (no gene).

Nitrite metabolism
- Nitrate + Reduced thioredoxin → H2O + Nitrite + Oxidized thioredoxin in the cytosol. NTRARz, encoded by WP_067717408.1.

Central Metabolism
- Acetoacetate + Succinyl-CoA → Acetoacetyl-CoA + Succinate in the cytosol. 3-oxoacid CoA-transferase (Succinyl-CoA: acetoacetate) (EC 2.8.3.5), encoded by WP_083249746.1 or (WP_067713235.1 and WP_067719746.1).

Photorespiration/Glyoxylate Degredation
- H+ + Oxalate → CO2 + Formate in the cytosol. Oxalate decarboxylase (EC 4.1.1.2), no gene assigned.

Aromatic Acid Breakdown
- Phenylacetic acid [extracellular space] ⇌ Phenylacetic acid [periplasm]. Phenylacetic acid transport via outer membrane porin, no gene assigned.

Gluconeogenesis
- H+ + Pyruvate + Lipoamide → CO2 + S-Acetyldihydrolipoamide in the cytosol. Pyruvate dehydrogenase (lipoamide) (EC 1.2.4.1), encoded by WP_069389979.1.
- CoA + S-Acetyldihydrolipoamide ⇌ Acetyl-CoA + Dihydrolipoamide in the cytosol. Pyruvate dehydrogenase (dihydrolipoamide) reversible (EC 2.3.1.12), no gene assigned.

Respiration
- ATP + Diphosphate → ADP + Inorganic triphosphate in the cytosol. Polyphosphate kinase, encoded by WP_069390339.1.
- ATP + Phosphate → ADP + Diphosphate in the cytosol. Polyphosphate kinase, encoded by WP_069390339.1.

Nucleotides and nucleic acids
- ATP + 2-(Formamido)-N1-(5-phospho-D-ribosyl)acetamidine → ADP + 5-amino-1-(5-phospho-D-ribosyl)imidazole + H+ + Phosphate in the cytosol. Phosphoribosylaminoimidazole synthetase (EC 6.3.3.1), no gene assigned.

Pyridoxine Metabolism
- 2 Hydrogen peroxide + Pyridoxamine → 2 H2O + Ammonium + 0.5 O2 + Pyridoxal in the cytosol. Pyridoxal oxidase (EC 1.4.3.5), encoded by WP_082923705.1.

Nucleotides
- ATP + H+ + Sulfate → Adenosine 5'-phosphosulfate + Diphosphate in the cytosol. Sulfate adenylyltransferase (EC 2.7.7.4), encoded by WP_067716962.1 and WP_083249548.1.

Cofactor Metabolism
- Isochorismate + Succinic semialdehyde → 2-Succinyl-6-hydroxy-2,4-cyclohexadiene-1-carboxylate + Pyruvate in the cytosol. SHCHCS, no gene assigned.
- Fe2+ + Sirohydrochlorin 2 → 2 H+ + Siroheme in the cytosol. SHCHF2, encoded by WP_069389851.1.

Oxidoreduction of electron transfer metabolites
- H+ + NADPH + Succinyl-CoA ⇌ CoA + NADP+ + Succinic semialdehyde in the cytosol. Succinyl-coA reductase (NADPH) (EC 1.2.1.76), encoded by WP_069388853.1.

Aromatic Compound degradation
- 4 H+ + Succinyl-CoA + Benzoate ⇌ Succinate + Benzoyl-CoA in the cytosol. Succinyl:benzoate CoA transferase, encoded by WP_083249826.1.
- 4-Hydroxybenzoate + Succinyl-CoA ⇌ Succinate + 4 hydroxybenoyl CoA in the cytosol. Succinyl:4-hydroxybenzoate CoA transferase, encoded by WP_083249826.1.

Energy Metabolism
- FADH2 + Ubiquinone → FAD + Ubiquinol in the cytosol. Succinate dehydrogenase cytochrome b, encoded by WP_069390421.1.

Cofactor and Prosthetic Group Metabolism
- Hydrogen peroxide + Reduced thioredoxin → 2 H2O + Oxidized thioredoxin in the cytosol. Hydrogen peroxide reductase (thioredoxin) (EC 1.11.1.16), encoded by WP_069389636.1 or (WP_067720180.1 and WP_083249479.1) or (WP_069388609.1 and WP_083249479.1).